# Cardiolipin Biosynthesis CL(15:0/18:2(9Z,11Z)/22:0/i-24:0) (SMP0662480)

Organism: Rattus norvegicus
Category: Metabolite Pathway / Metabolic
Propagated by homology from SMP0221964

## Summary
Cardiolipin (CL) is an important component of the inner mitochondrial membrane where it constitutes about 20% of the total lipid composition. It is essential for the optimal function of numerous enzymes that are involved in mitochondrial energy metabolism (Wikipedia). Cardiolipin biosynthesis occurs mainly in the mitochondria, but there also exists an alternative synthesis route for CDP-diacylglycerol that takes place in the endoplasmic reticulum. This second route may supplement this pathway. All membrane-localized enzymes are coloured dark green in the image. First, dihydroxyacetone phosphate (or glycerone phosphate) from glycolysis is used by the cytosolic enzyme glycerol-3-phosphate dehydrogenase [NAD(+)] to synthesize sn-glycerol 3-phosphate. Second, the mitochondrial outer membrane enzyme glycerol-3-phosphate acyltransferase esterifies an acyl-group to the sn-1 position of sn-glycerol 3-phosphate to form 1-acyl-sn-glycerol 3-phosphate (lysophosphatidic acid or LPA). Third, the enzyme 1-acyl-sn-glycerol-3-phosphate acyltransferase converts LPA into phosphatidic acid (PA or 1,2-diacyl-sn-glycerol 3-phosphate) by esterifying an acyl-group to the sn-2 position of the glycerol backbone. PA is then transferred to the inner mitochondrial membrane to continue cardiolipin synthesis. Fourth, magnesium-dependent phosphatidate cytidylyltransferase catalyzes the conversion of PA into CDP-diacylglycerol. Fifth, CDP-diacylglycerol--glycerol-3-phosphate 3-phosphatidyltransferase synthesizes phosphatidylglycerophosphate (PGP). Sixth, phosphatidylglycerophosphatase and protein-tyrosine phosphatase dephosphorylates PGP to form phosphatidylglycerol (PG). Last, cardiolipin synthase catalyzes the synthesis of cardiolipin by transferring a phosphatidyl group from a second CDP-diacylglycerol to PG. It requires a divalent metal cation cofactor.

## References
PMID 15057822, PMID 22673903, PMID 15489334, PMID 15632090